Purine synthesis in Staphylococcus aureus subsp aureus CIG547
Subsystem of AGORA2 Staphylococcus aureus subsp aureus CIG547, a genome-scale metabolic model of Staphylococcus aureus subsp aureus CIG547, version 2.01. It holds 11 reactions and 12 genes.

1. adenylsuccinate lyase, EC 4.3.2.2
   N6-(1,2-Dicarboxyethyl)-AMP ⇌ AMP + Fumarate  (cytosol)
   Genes: DH50_RS16795
   Rhea 16856; KEGG R01083; MetaNetX MNXR95493

2. adenylosuccinate lyase, EC 4.3.2.2
   (S)-2-[5-Amino-1-(5-phospho-D-ribosyl)imidazole-4-carboxamido]succinate ⇌ 5-Amino-1-(5-Phospho-D-ribosyl)imidazole-4-carboxamide + Fumarate  (cytosol)
   Genes: DH50_RS16795
   MetaNetX MNXR95494

3. Phosphoribosylaminoimidazolecarboxamide Formyltransferase, EC 2.1.2.3
   10-Formyltetrahydrofolate + 5-Amino-1-(5-Phospho-D-ribosyl)imidazole-4-carboxamide ⇌ 5-Formamido-1-(5-phospho-D-ribosyl)imidazole-4-carboxamide + 5,6,7,8-Tetrahydrofolate  (cytosol)
   Genes: 931442.3.1677_12.peg
   Rhea 22195; KEGG R04560; MetaNetX MNXR95639

4. IMP Cyclohydrolase, EC 2.1.2.3, 3.5.4.10
   Water + IMP ⇌ 5-Formamido-1-(5-phospho-D-ribosyl)imidazole-4-carboxamide  (cytosol)
   Genes: 931442.3.1677_12.peg
   Rhea 18448; KEGG R01127; MetaNetX MNXR100783

5. Glutamine Phosphoribosyldiphosphate Amidotransferase, EC 2.4.2.14
   L-glutamine + Water + 5-Phospho-alpha-D-ribose 1-diphosphate → L-glutamate + Diphosphate + 5-Phospho-beta-D-ribosylamine  (cytosol)
   Genes: 931442.3.1674.peg
   Rhea 14908; KEGG R01072; MetaNetX MNXR100287

6. phosphoribosylglycinamide synthetase, EC 6.3.4.13
   ATP + Glycine + 5-Phospho-beta-D-ribosylamine → ADP + N1-(5-Phospho-D-ribosyl)glycinamide + proton + hydrogenphosphate  (cytosol)
   Genes: 931442.3.1678.peg
   MetaNetX MNXR69784

7. phosphoribosylglycinamide formyltransferase, irreversible, EC 2.1.2.2
   10-Formyltetrahydrofolate + N1-(5-Phospho-D-ribosyl)glycinamide → N2-Formyl-N1-(5-phospho-D-ribosyl)glycinamide + proton + 5,6,7,8-Tetrahydrofolate  (cytosol)
   Genes: 931442.3.1676_3.peg
   MetaNetX MNXR2551

8. Phosphoribosylformylglycinamidine Synthase, EC 6.3.5.3
   ATP + N2-Formyl-N1-(5-phospho-D-ribosyl)glycinamide + L-glutamine + Water → ADP + 2-(Formamido)-N1-(5-phospho-D-ribosyl)acetamidine + L-glutamate + proton + hydrogenphosphate  (cytosol)
   Genes: 931442.3.1671_7.peg or 931442.3.1672_6.peg or 931442.3.1673_5.peg
   MetaNetX MNXR103165

9. phosphoribosylaminoimidazole synthase, EC 6.3.3.1
   ATP + 2-(Formamido)-N1-(5-phospho-D-ribosyl)acetamidine → ADP + 5-amino-1-(5-phospho-D-ribosyl)imidazole + 2 proton + hydrogenphosphate  (cytosol)
   Genes: 931442.3.1675_8.peg
   MetaNetX MNXR103157

10. Phosphoribosylaminoimidazole carboxylase, EC 4.1.1.21
   5-amino-1-(5-phospho-D-ribosyl)imidazole + ATP + Bicarbonate → 5-amino-1-(5-phospho-D-ribosyl)imidazole-4-carboxylate + ADP + proton + hydrogenphosphate  (cytosol)
   Genes: 931442.3.1668_22.peg or 931442.3.1669_9.peg
   MetaNetX MNXR79878

11. phosphoribosylaminoimidazolesuccinocarboxamide synthase, EC 6.3.2.6
   5-amino-1-(5-phospho-D-ribosyl)imidazole-4-carboxylate + L-aspartate + ATP → (S)-2-[5-Amino-1-(5-phospho-D-ribosyl)imidazole-4-carboxamido]succinate + ADP + proton + hydrogenphosphate  (cytosol)
   Genes: 931442.3.1670_10.peg
   MetaNetX MNXR103158